Synthesis and degradation of ketone bodies in Saccharopolyspora erythraea (strain NRRL 23338)
Subsystem of Path2Models BMID000000140957, a genome-scale metabolic model of Saccharopolyspora erythraea (strain NRRL 23338). It holds 4 reactions and 19 genes.
The model assigns no subsystems; reactions are grouped by the KEGG pathway of their KEGG reaction, so a group may be only a fragment of its pathway. Arrows are two-way because the pipeline did not curate directions.

1. Acetyl-CoA:acetyl-CoA C-acetyltransferase, EC 2.3.1.16, 2.3.1.9
   CoA + acetoacetyl-CoA(4-) ⇌ 2 acetyl-CoA(4-)  (intracellular)
   Genes: SACE_RS04380 [SACE_0897] or SACE_RS05810 [SACE_1192] or SACE_RS13285 [SACE_2736] or SACE_RS19465 [SACE_4011] or SACE_RS29945 [SACE_6236] or SACE_RS30575 [SACE_6363] or SACE_RS35260 [SACE_7304]

2. (S)-3-hydroxy-3-methylglutaryl-CoA acetoacetate-lyase (acetyl-CoA-forming), EC 4.1.3.4
   acetoacetate + acetyl-CoA(4-) ⇌ (3S)-3-hydroxy-3-methylglutaryl-CoA(5-)  (intracellular)
   Genes: SACE_RS14760 [SACE_3041] or SACE_RS21145 [SACE_4360] or SACE_RS31265 [SACE_6499] or MetaCyc_GD36_203001_MONOMER or MetaCyc_GD36_204312_MONOMER or MetaCyc_GD36_206365_MONOMER

3. (R)-3-Hydroxybutanoate:NAD+ oxidoreductase, EC 1.1.1.30
   (R)-3-hydroxybutanoate + NAD(+) ⇌ H(+) + NADH(2-) + acetoacetate  (intracellular)
   Genes: SACE_RS18025 [SACE_3718] or SACE_RS32165 [SACE_6685] or MetaCyc_GD36_203673_MONOMER or MetaCyc_GD36_206549_MONOMER

4. Acetoacetate carboxy-lyase (acetone-forming), EC 4.1.1.4
   H(+) + acetoacetate ⇌ CO(2) + acetone  (intracellular)
   Genes: SACE_RS26110 [SACE_5407] or MetaCyc_GD36_205332_MONOMER

Genes: SACE_RS04380, SACE_RS05810, SACE_RS13285, SACE_RS19465, SACE_RS29945, SACE_RS30575, SACE_RS35260, SACE_RS14760, SACE_RS21145, SACE_RS31265, MetaCyc_GD36_203001_MONOMER, MetaCyc_GD36_204312_MONOMER, MetaCyc_GD36_206365_MONOMER, SACE_RS26110, MetaCyc_GD36_205332_MONOMER, SACE_RS18025, SACE_RS32165, MetaCyc_GD36_203673_MONOMER, MetaCyc_GD36_206549_MONOMER